Pathway: 2-Oxocarboxylic acid metabolism - Actinoplanes friuliensis
KEGG pathway afs01210
Organism: Actinoplanes friuliensis (Prokaryotes > Bacteria > Actinomycetota > Actinoplanes)
Genes are placed on KEGG's reference pathway by orthology. The organism may not use every step.
Class: Pathway map

Valine/isoleucine biosynthesis, pyruvate => valine / 2-oxobutanoate => isoleucine (module M00019, complete in this genome):
1) Pyruvate => (S)-2-Acetolactate. (S)-2-Acetolactate + CO2 <=> 2 Pyruvate (R00226, EC 2.2.1.6). Catalysed by acetolactate synthase I/II/III large subunit: AFR_15705, AFR_36895; acetolactate synthase I/III small subunit: ilvH (AFR_36890).
2) (S)-2-Acetolactate <=> 3-Hydroxy-3-methyl-2-oxobutanoic acid (R05071, EC 1.1.1.86). Catalysed by ketol-acid reductoisomerase: AFR_36885.
3) 3-Hydroxy-3-methyl-2-oxobutanoic acid => (R)-2,3-Dihydroxy-3-methylbutanoate. (R)-2,3-Dihydroxy-3-methylbutanoate + NADP+ <=> 3-Hydroxy-3-methyl-2-oxobutanoic acid + NADPH + H+ (R04440, EC 1.1.1.86). Catalysed by ketol-acid reductoisomerase: AFR_36885.
Alternative to steps 2-3: (S)-2-Acetolactate => (R)-2,3-Dihydroxy-3-methylbutanoate. (R)-2,3-Dihydroxy-3-methylbutanoate + NADP+ <=> (S)-2-Acetolactate + NADPH + H+ (R04439, EC 1.1.1.86). Catalysed by ketol-acid reductoisomerase: AFR_36885.
4) (R)-2,3-Dihydroxy-3-methylbutanoate => 3-Methyl-2-oxobutanoic acid. (R)-2,3-Dihydroxy-3-methylbutanoate <=> 3-Methyl-2-oxobutanoic acid + H2O (R04441, EC 4.2.1.9). Catalysed by dihydroxy-acid dehydratase: AFR_36905.
5) 3-Methyl-2-oxobutanoic acid <=> L-Valine. L-Valine + 2-Oxoglutarate <=> 3-Methyl-2-oxobutanoic acid + L-Glutamate (R01214, EC 2.6.1.42). Catalysed by branched-chain amino acid aminotransferase: AFR_29675, AFR_36855.
6) New starting compound: 2-Oxobutanoate => (S)-2-Aceto-2-hydroxybutanoate. Pyruvate + 2-Oxobutanoate <=> (S)-2-Aceto-2-hydroxybutanoate + CO2 (R08648, EC 2.2.1.6). Catalysed by acetolactate synthase I/II/III large subunit: AFR_15705, AFR_36895; acetolactate synthase I/III small subunit: ilvH.
7) (S)-2-Aceto-2-hydroxybutanoate <=> (R)-3-Hydroxy-3-methyl-2-oxopentanoate (R05069, EC 1.1.1.86). Catalysed by ketol-acid reductoisomerase: AFR_36885.
8) (R)-3-Hydroxy-3-methyl-2-oxopentanoate => (R)-2,3-Dihydroxy-3-methylpentanoate. (R)-2,3-Dihydroxy-3-methylpentanoate + NADP+ <=> (R)-3-Hydroxy-3-methyl-2-oxopentanoate + NADPH + H+ (R05068, EC 1.1.1.86). Catalysed by ketol-acid reductoisomerase: AFR_36885.
9) (R)-2,3-Dihydroxy-3-methylpentanoate => (S)-3-Methyl-2-oxopentanoic acid. (R)-2,3-Dihydroxy-3-methylpentanoate <=> (S)-3-Methyl-2-oxopentanoic acid + H2O (R05070, EC 4.2.1.9). Catalysed by dihydroxy-acid dehydratase: AFR_36905.
10) (S)-3-Methyl-2-oxopentanoic acid <=> L-Isoleucine. L-Isoleucine + 2-Oxoglutarate <=> (S)-3-Methyl-2-oxopentanoic acid + L-Glutamate (R02199, EC 2.6.1.42). Catalysed by branched-chain amino acid aminotransferase: AFR_29675, AFR_36855.

Citrate cycle, first carbon oxidation, oxaloacetate => 2-oxoglutarate (module M00010, complete in this genome):
1) Oxaloacetate + Acetyl-CoA => Citrate. Citrate + CoA <=> Acetyl-CoA + H2O + Oxaloacetate (R00351, EC 2.3.3.1). Catalysed by citrate synthase: AFR_02200, AFR_03870, AFR_16665, AFR_16670, AFR_26960.
2) Citrate => Isocitrate. Citrate <=> cis-Aconitate + H2O (R01325, EC 4.2.1.3). Catalysed by aconitate hydratase A / 2-methylisocitrate dehydratase: AFR_10930. Then: Isocitrate <=> cis-Aconitate + H2O (R01900, EC 4.2.1.3). Catalysed by aconitate hydratase A / 2-methylisocitrate dehydratase: AFR_10930. Alternatively: Citrate <=> Isocitrate (R01324, EC 4.2.1.3). Catalysed by aconitate hydratase A / 2-methylisocitrate dehydratase: AFR_10930.
3) Isocitrate => 2-Oxoglutarate. Isocitrate + NADP+ <=> Oxalosuccinate + NADPH + H+ (R01899, EC 1.1.1.42). Catalysed by isocitrate dehydrogenase: AFR_05140. Then: Oxalosuccinate <=> 2-Oxoglutarate + CO2 (R00268, EC 1.1.1.42). Catalysed by isocitrate dehydrogenase: AFR_05140. Alternatively: Isocitrate + NADP+ <=> 2-Oxoglutarate + CO2 + NADPH + H+ (R00267, EC 1.1.1.42). Catalysed by isocitrate dehydrogenase: AFR_05140.

Ornithine biosynthesis, glutamate => ornithine (module M00028, complete in this genome):
1) L-Glutamate => N-Acetyl-L-glutamate. Acetyl-CoA + L-Glutamate <=> CoA + N-Acetyl-L-glutamate (R00259, EC 2.3.1.1). Catalysed by amino-acid N-acetyltransferase: AFR_05340; glutamate N-acetyltransferase / amino-acid N-acetyltransferase: argJ (AFR_30240); N-acetylglutamate synthase: AFR_07925, AFR_38750.
2) N-Acetyl-L-glutamate => N-Acetyl-L-glutamate 5-phosphate. ATP + N-Acetyl-L-glutamate <=> ADP + N-Acetyl-L-glutamate 5-phosphate (R02649, EC 2.7.2.8). Catalysed by acetylglutamate kinase: AFR_30235.
3) N-Acetyl-L-glutamate 5-phosphate => N-Acetyl-L-glutamate 5-semialdehyde. N-Acetyl-L-glutamate 5-semialdehyde + Orthophosphate + NADP+ <=> N-Acetyl-L-glutamate 5-phosphate + NADPH + H+ (R03443, EC 1.2.1.38). Catalysed by N-acetyl-gamma-glutamyl-phosphate reductase: AFR_30245.
4) N-Acetyl-L-glutamate 5-semialdehyde => N-Acetylornithine. N-Acetylornithine + 2-Oxoglutarate <=> N-Acetyl-L-glutamate 5-semialdehyde + L-Glutamate (R02283, EC 2.6.1.11). Catalysed by acetylornithine/N-succinyldiaminopimelate aminotransferase: argD (AFR_30230).
5) N-Acetylornithine => L-Ornithine. N-Acetylornithine + L-Glutamate <=> L-Ornithine + N-Acetyl-L-glutamate (R02282, EC 2.3.1.35). Catalysed by glutamate N-acetyltransferase / amino-acid N-acetyltransferase: argJ.

Leucine biosynthesis, 2-oxoisovalerate => 2-oxoisocaproate (module M00432, complete in this genome):
1) 3-Methyl-2-oxobutanoic acid + Acetyl-CoA => alpha-Isopropylmalate. alpha-Isopropylmalate + CoA <=> Acetyl-CoA + 3-Methyl-2-oxobutanoic acid + H2O (R01213, EC 2.3.3.13). Catalysed by 2-isopropylmalate synthase: AFR_36835, AFR_41755.
2) alpha-Isopropylmalate => (2R,3S)-3-Isopropylmalate. alpha-Isopropylmalate <=> 2-Isopropylmaleate + H2O (R03968, EC 4.2.1.33). Catalysed by 3-isopropylmalate/(R)-2-methylmalate dehydratase large subunit: AFR_36695; 3-isopropylmalate/(R)-2-methylmalate dehydratase small subunit: AFR_36690. Then: (2R,3S)-3-Isopropylmalate <=> 2-Isopropylmaleate + H2O (R04001, EC 4.2.1.33). Catalysed by 3-isopropylmalate/(R)-2-methylmalate dehydratase large subunit: AFR_36695; 3-isopropylmalate/(R)-2-methylmalate dehydratase small subunit: AFR_36690.
3) (2R,3S)-3-Isopropylmalate => 4-Methyl-2-oxopentanoate. (2R,3S)-3-Isopropylmalate + NAD+ <=> (2S)-2-Isopropyl-3-oxosuccinate + NADH + H+ (R04426, EC 1.1.1.85). Catalysed by 3-isopropylmalate dehydrogenase: AFR_36860. Then: 4-Methyl-2-oxopentanoate + CO2 <=> (2S)-2-Isopropyl-3-oxosuccinate (R01652). Non-enzymatic.

Isoleucine biosynthesis, pyruvate => 2-oxobutanoate (module M00535, partly present):
1) Pyruvate => (R)-2-Methylmalate. Reaction R07399. No gene is listed for this step.
2) (R)-2-Methylmalate => 2-Methylmaleate. (R)-2-Methylmalate <=> 2-Methylmaleate + H2O (R03896, EC 4.2.1.35). Catalysed by 3-isopropylmalate/(R)-2-methylmalate dehydratase large subunit: AFR_36695; 3-isopropylmalate/(R)-2-methylmalate dehydratase small subunit: AFR_36690.
3) 2-Methylmaleate => D-erythro-3-Methylmalate. 2-Methylmaleate + H2O <=> D-erythro-3-Methylmalate (R03898, EC 4.2.1.35). Catalysed by 3-isopropylmalate/(R)-2-methylmalate dehydratase large subunit: AFR_36695; 3-isopropylmalate/(R)-2-methylmalate dehydratase small subunit: AFR_36690.
4) D-erythro-3-Methylmalate => 2-Oxobutanoate. 2-Oxobutanoate + CO2 + NADH + H+ <=> D-erythro-3-Methylmalate + NAD+ (R00994, EC 1.1.1.85). Catalysed by 3-isopropylmalate dehydrogenase: AFR_36860.

Further reactions:
L-Aspartate => 4-Phospho-L-aspartate. ATP + L-Aspartate <=> ADP + 4-Phospho-L-aspartate (R00480, EC 2.7.2.4). Catalysed by aspartate kinase: AFR_41745.
4-Phospho-L-aspartate => L-Aspartate 4-semialdehyde. L-Aspartate 4-semialdehyde + Orthophosphate + NADP+ <=> 4-Phospho-L-aspartate + NADPH + H+ (R02291, EC 1.2.1.11). Catalysed by aspartate-semialdehyde dehydrogenase: AFR_09010, AFR_41740.
2-Oxoglutarate <=> L-Glutamate. L-Alanine + 2-Oxoglutarate <=> Pyruvate + L-Glutamate (R00258, EC 2.6.1.2). Catalysed by alanine-synthesizing transaminase: AFR_11550.
2-Oxoglutarate => Succinyl-CoA. 2 Reduced ferredoxin + Succinyl-CoA + CO2 + 2 H+ <=> 2 Oxidized ferredoxin + 2-Oxoglutarate + CoA (R01197, EC 1.2.7.11, 1.2.7.3). Catalysed by 2-oxoglutarate/2-oxoacid ferredoxin oxidoreductase subunit alpha: AFR_40125; 2-oxoglutarate/2-oxoacid ferredoxin oxidoreductase subunit beta: AFR_40130.
2-Oxoglutarate => Succinyl-CoA. 2-Oxoglutarate + CoA + NAD+ <=> Succinyl-CoA + CO2 + NADH + H+ (R08549, EC 1.2.1.105). Catalysed by dihydrolipoyl dehydrogenase: AFR_09260, AFR_25210; multifunctional 2-oxoglutarate metabolism enzyme: kgd (AFR_37970).
2-Oxoadipate => Glutaryl-CoA. 2-Oxoadipate + CoA + NAD+ <=> Glutaryl-CoA + CO2 + NADH + H+ (R01933, EC 1.2.1.-). Catalysed by dihydrolipoyl dehydrogenase: AFR_09260, AFR_25210.
2-Oxoadipate <=> L-2-Aminoadipate. L-2-Aminoadipate + 2-Oxoglutarate <=> 2-Oxoadipate + L-Glutamate (R01939, EC 2.6.1.39). Catalysed by 2-aminoadipate transaminase: AFR_42390, AFR_42950.
Pyruvate => Acetyl-CoA. Pyruvate + CoA + NAD+ <=> Acetyl-CoA + CO2 + NADH + H+ (R00209, EC 1.2.1.104). Catalysed by pyruvate dehydrogenase E1 component: aceE (AFR_08765); dihydrolipoyl dehydrogenase: AFR_09260, AFR_25210; pyruvate dehydrogenase E2 component (dihydrolipoyllysine-residue acetyltransferase): AFR_09255.
Pyruvate => Acetyl-CoA. 2 Reduced ferredoxin + Acetyl-CoA + CO2 + 2 H+ <=> 2 Oxidized ferredoxin + Pyruvate + CoA (R01196, EC 1.2.7.11). Catalysed by 2-oxoglutarate/2-oxoacid ferredoxin oxidoreductase subunit alpha: AFR_40125; 2-oxoglutarate/2-oxoacid ferredoxin oxidoreductase subunit beta: AFR_40130.
3-Methyl-2-oxobutanoic acid => 2-Methylpropanoyl-CoA. 3-Methyl-2-oxobutanoic acid + CoA + NAD+ <=> 2-Methylpropanoyl-CoA + CO2 + NADH + H+ (R01210, EC 1.2.1.25). Catalysed by 2-oxoisovalerate dehydrogenase E1 component subunit alpha: AFR_00490, AFR_16920; 2-oxoisovalerate dehydrogenase E1 component subunit beta: AFR_00485, AFR_16925; dihydrolipoyl dehydrogenase: AFR_09260, AFR_25210; 2-oxoisovalerate dehydrogenase E2 component (dihydrolipoyl transacylase): AFR_00480, AFR_16930; 2-oxoisovalerate dehydrogenase E1 component: AFR_08790.
2-Oxobutanoate <=> (S)-2-Aminobutanoate. (S)-2-Aminobutanoate + 2-Oxoglutarate <=> 2-Oxobutanoate + L-Glutamate (R10991, EC 2.6.1.42). Catalysed by branched-chain amino acid aminotransferase: AFR_29675, AFR_36855.
(S)-3-Methyl-2-oxopentanoic acid => (S)-2-Methylbutanoyl-CoA. (S)-3-Methyl-2-oxopentanoic acid + CoA + NAD+ <=> (S)-2-Methylbutanoyl-CoA + CO2 + NADH + H+ (R03171, EC 1.2.1.25). Catalysed by 2-oxoisovalerate dehydrogenase E1 component subunit alpha: AFR_00490, AFR_16920; 2-oxoisovalerate dehydrogenase E1 component subunit beta: AFR_00485, AFR_16925; dihydrolipoyl dehydrogenase: AFR_09260, AFR_25210; 2-oxoisovalerate dehydrogenase E2 component (dihydrolipoyl transacylase): AFR_00480, AFR_16930; 2-oxoisovalerate dehydrogenase E1 component: AFR_08790.
alpha-Isopropylmalate => (2R,3S)-3-Isopropylmalate. (2R,3S)-3-Isopropylmalate <=> alpha-Isopropylmalate (R10170, EC 4.2.1.33). Catalysed by 3-isopropylmalate/(R)-2-methylmalate dehydratase large subunit: AFR_36695; 3-isopropylmalate/(R)-2-methylmalate dehydratase small subunit: AFR_36690.
(2R,3S)-3-Isopropylmalate => 4-Methyl-2-oxopentanoate. (2R,3S)-3-Isopropylmalate + NAD+ <=> 4-Methyl-2-oxopentanoate + CO2 + NADH + H+ (R10052, EC 1.1.1.85). Catalysed by 3-isopropylmalate dehydrogenase: AFR_36860.
4-Methyl-2-oxopentanoate <=> L-Leucine. L-Leucine + 2-Oxoglutarate <=> 4-Methyl-2-oxopentanoate + L-Glutamate (R01090, EC 2.6.1.42). Catalysed by branched-chain amino acid aminotransferase: AFR_29675, AFR_36855.
4-Methyl-2-oxopentanoate => 3-Methylbutanoyl-CoA. 4-Methyl-2-oxopentanoate + CoA + NAD+ <=> 3-Methylbutanoyl-CoA + CO2 + NADH + H+ (R01651, EC 1.2.1.25). Catalysed by 2-oxoisovalerate dehydrogenase E1 component subunit alpha: AFR_00490, AFR_16920; 2-oxoisovalerate dehydrogenase E1 component subunit beta: AFR_00485, AFR_16925; dihydrolipoyl dehydrogenase: AFR_09260, AFR_25210; 2-oxoisovalerate dehydrogenase E2 component (dihydrolipoyl transacylase): AFR_00480, AFR_16930; 2-oxoisovalerate dehydrogenase E1 component: AFR_08790.
L-Alanine <=> Pyruvate. L-Alanine + Glyoxylate <=> Pyruvate + Glycine (R00369, EC 2.6.1.-). Catalysed by 2-aminoadipate transaminase: AFR_42390, AFR_42950.
2-(2'-Methylthio)ethylmalic acid <=> 3-(2'-Methylthio)ethylmalic acid (R08620, EC 4.2.1.170). Catalysed by 3-isopropylmalate/(R)-2-methylmalate dehydratase large subunit: AFR_36695.
Links 2-Oxo-5-methylthiopentanoic acid and Homomethionine. 2-Oxo-5-methylthiopentanoic acid + L-Amino acid <=> Homomethionine + 2-Oxo acid (R08622, EC 2.6.1.-). Catalysed by branched-chain amino acid aminotransferase: AFR_29675, AFR_36855.
2-(3'-Methylthio)propylmalic acid <=> 3-(3'-Methylthio)propylmalic acid (R08624, EC 4.2.1.170). Catalysed by 3-isopropylmalate/(R)-2-methylmalate dehydratase large subunit: AFR_36695.
Links 2-Oxo-6-methylthiohexanoic acid and Dihomomethionine. 2-Oxo-6-methylthiohexanoic acid + L-Amino acid <=> Dihomomethionine + 2-Oxo acid (R08626, EC 2.6.1.-). Catalysed by branched-chain amino acid aminotransferase: AFR_29675, AFR_36855.
2-(4'-Methylthio)butylmalic acid <=> 3-(4'-Methylthio)butylmalic acid (R08628, EC 4.2.1.170). Catalysed by 3-isopropylmalate/(R)-2-methylmalate dehydratase large subunit: AFR_36695.
2-(5'-Methylthio)pentylmalic acid <=> 3-(5'-Methylthio)pentylmalic acid (R08634, EC 4.2.1.170). Catalysed by 3-isopropylmalate/(R)-2-methylmalate dehydratase large subunit: AFR_36695.
2-(6'-Methylthio)hexylmalic acid <=> 3-(6'-Methylthio)hexylmalic acid (R08641, EC 4.2.1.170). Catalysed by 3-isopropylmalate/(R)-2-methylmalate dehydratase large subunit: AFR_36695.
2-(7'-Methylthio)heptylmalic acid <=> 3-(7'-Methylthio)heptylmalic acid (R08645, EC 4.2.1.170). Catalysed by 3-isopropylmalate/(R)-2-methylmalate dehydratase large subunit: AFR_36695.

Modules complete in this genome:
Valine/isoleucine biosynthesis, pyruvate => valine / 2-oxobutanoate => isoleucine (M00019)
Ornithine biosynthesis, glutamate => ornithine (M00028)
Citrate cycle, first carbon oxidation, oxaloacetate => 2-oxoglutarate (M00010)
Citrate cycle, second carbon oxidation, 2-oxoglutarate => oxaloacetate (M00011)
Leucine biosynthesis, 2-oxoisovalerate => 2-oxoisocaproate (M00432)
Pyruvate oxidation, pyruvate => acetyl-CoA (M00307)
